Fatty Acid Biosynthesis FASII in an organism or community that the file does not name
Subsystem of AAA028G02Balanced (celawson87/reverseEcology), a genome-scale metabolic model of an organism or community that the file does not name. It holds 29 reactions and 3 genes.

1. 3-Oxooctodecanoyl-ACP:malonyl-[acyl-carrier-protein] C-acyltransferase (decarboxylating) (rxn05460), EC 2.3.1.0
   H+ + hexadecanoyl-acp + Malonyl-acyl-carrierprotein- => ACP + CO2 + 3-Oxooctodecanoyl-ACP  (cytoplasm)
   Genes: AAA028G02_AnnotatedGenome.CDS.1345 and unknown gene

2. CoA:apo-[acyl-carrier-protein] pantetheinephosphotransferase (rxn06023), EC 2.7.8.7
   CoA + apo-ACP <=> ACP + Adenosine 3-5-bisphosphate  (cytoplasm)
   Genes: AAA028G02_AnnotatedGenome.CDS.2422

3. acetyl-CoA:[acyl-carrier-protein] S-acetyltransferase (rxn05349), EC 2.3.1.179, 2.3.1.180, 2.3.1.38, 2.3.1.41, 2.3.1.85, 2.3.1.86
   Acetyl-CoA + ACP <=> CoA + Acetyl-ACP  (cytoplasm)
   Genes: AAA028G02_AnnotatedGenome.CDS.1345 and unknown gene

4. Acyl-[acyl-carrier-protein]:malonyl-[acyl-carrier-protein] (rxn05347), EC 2.3.1.41, 2.3.1.85, 2.3.1.86, 2.3.1.179, 2.3.1.180
   H+ + Malonyl-acyl-carrierprotein- + Acetyl-ACP => ACP + CO2 + Acetoacetyl-ACP  (cytoplasm)
   Genes: AAA028G02_AnnotatedGenome.CDS.1345 and unknown gene

5. butyryl-[acyl-carrier protein]:malonyl-[acyl-carrier-protein] (rxn05346), EC 2.3.1.41, 2.3.1.85, 2.3.1.86, 2.3.1.179, 2.3.1.180
   H+ + Malonyl-acyl-carrierprotein- + Butyryl-ACP => ACP + CO2 + 3-Oxohexanoyl-[acp]  (cytoplasm)
   Genes: AAA028G02_AnnotatedGenome.CDS.1345 and unknown gene

6. hexanoyl-[acyl-carrier protein]:malonyl-[acyl-carrier-protein] (rxn05350), EC 2.3.1.41, 2.3.1.85, 2.3.1.86, 2.3.1.179, 2.3.1.180
   H+ + Malonyl-acyl-carrierprotein- + Hexanoyl-ACP => ACP + CO2 + 3-oxooctanoyl-acp  (cytoplasm)
   Genes: AAA028G02_AnnotatedGenome.CDS.1345 and unknown gene

7. 9-methyl-decanoyl-ACP:malonyl-[acyl-carrier-protein] C-acyltransferase (decarboxylating) (rxn05396), EC 2.3.1.0
   H+ + Malonyl-acyl-carrierprotein- + 9-methyl-decanoyl-ACP => ACP + CO2 + 11-methyl-3-oxo-dodecanoyl-ACP  (cytoplasm)
   Genes: AAA028G02_AnnotatedGenome.CDS.1345 and unknown gene

8. 4-methyl-hexanoyl-ACP:malonyl-[acyl-carrier-protein] C-acyltransferase (decarboxylating) (rxn05363), EC 2.3.1.0
   H+ + Malonyl-acyl-carrierprotein- + 4-methyl-hexanoyl-ACP => ACP + CO2 + 6-methyl-3-oxo-octanoyl-ACP  (cytoplasm)
   Genes: AAA028G02_AnnotatedGenome.CDS.1345 and unknown gene

9. 4-methyl-3-oxo-hexanoyl-ACP:malonyl-[acyl-carrier-protein] C-acyltransferase (decarboxylating) (rxn05359), EC 2.3.1.0
   H+ + Malonyl-acyl-carrierprotein- + 2-methylbutyryl-ACP => ACP + CO2 + 4-methyl-3-oxo-hexanoyl-ACP  (cytoplasm)
   Genes: AAA028G02_AnnotatedGenome.CDS.1345 and unknown gene

10. 6-methyl-octanoyl-ACP:malonyl-[acyl-carrier-protein] C-acyltransferase (decarboxylating) (rxn05367), EC 2.3.1.0
   H+ + Malonyl-acyl-carrierprotein- + 6-methyl-octanoyl-ACP => ACP + CO2 + 8-methyl-3-oxo-decanoyl-ACP  (cytoplasm)
   Genes: AAA028G02_AnnotatedGenome.CDS.1345 and unknown gene

11. 6-methyl-heptanoyl-ACP:malonyl-[acyl-carrier-protein] C-acyltransferase (decarboxylating) (rxn05417), EC 2.3.1.0
   H+ + Malonyl-acyl-carrierprotein- + 6-methyl-heptanoyl-ACP => ACP + CO2 + 8-methyl-3-oxo-nonanoyl-ACP  (cytoplasm)
   Genes: AAA028G02_AnnotatedGenome.CDS.1345 and unknown gene

12. 8-methyl-nonanoyl-ACP:malonyl-[acyl-carrier-protein] C-acyltransferase (decarboxylating) (rxn05421), EC 2.3.1.0
   H+ + Malonyl-acyl-carrierprotein- + 8-methyl-nonanoyl-ACP => ACP + CO2 + 10-methyl-3-oxo-undecanoyl-ACP  (cytoplasm)
   Genes: AAA028G02_AnnotatedGenome.CDS.1345 and unknown gene

13. 7-methyl-octanoyl-ACP:malonyl-[acyl-carrier-protein] C-acyltransferase (decarboxylating) (rxn05392), EC 2.3.1.0
   H+ + Malonyl-acyl-carrierprotein- + 7-methyl-octanoyl-ACP => ACP + CO2 + 9-methyl-3-oxo-decanoyl-ACP  (cytoplasm)
   Genes: AAA028G02_AnnotatedGenome.CDS.1345 and unknown gene

14. dodecanoyl-[acyl-carrier-protein]:malonyl-[acyl-carrier-protein] (rxn05345), EC 2.3.1.41, 2.3.1.85, 2.3.1.86, 2.3.1.179, 2.3.1.180
   H+ + Malonyl-acyl-carrierprotein- + Dodecanoyl-ACP => ACP + CO2 + 3-oxotetradecanoyl-acp  (cytoplasm)
   Genes: AAA028G02_AnnotatedGenome.CDS.1345 and unknown gene

15. 4-methyl-pentanoyl-ACP:malonyl-[acyl-carrier-protein] C-acyltransferase (decarboxylating) (rxn05413), EC 2.3.1.0
   H+ + Malonyl-acyl-carrierprotein- + 4-methyl-pentanoyl-ACP => ACP + CO2 + 6-methyl-3-oxo-heptanoyl-ACP  (cytoplasm)
   Genes: AAA028G02_AnnotatedGenome.CDS.1345 and unknown gene

16. Decanoyl-[acyl-carrier protein]:malonyl-[acyl-carrier-protein] (rxn05348), EC 2.3.1.41, 2.3.1.85, 2.3.1.86, 2.3.1.179, 2.3.1.180
   H+ + Malonyl-acyl-carrierprotein- + Decanoyl-ACP => ACP + CO2 + 3-oxododecanoyl-acp  (cytoplasm)
   Genes: AAA028G02_AnnotatedGenome.CDS.1345 and unknown gene

17. Tetradecanoyl-[acyl-carrier protein]:malonyl-[acyl-carrier-protein] (rxn05344), EC 2.3.1.41, 2.3.1.85, 2.3.1.86, 2.3.1.179, 2.3.1.180
   H+ + Malonyl-acyl-carrierprotein- + Myristoyl-ACP => ACP + CO2 + 3-oxohexadecanoyl-acp  (cytoplasm)
   Genes: AAA028G02_AnnotatedGenome.CDS.1345 and unknown gene

18. 5-methyl-hexanoyl-ACP:malonyl-[acyl-carrier-protein] C-acyltransferase (decarboxylating) (rxn05388), EC 2.3.1.0
   H+ + Malonyl-acyl-carrierprotein- + 5-methyl-hexanoyl-ACP => ACP + CO2 + 7-methyl-3-oxo-octanoyl-ACP  (cytoplasm)
   Genes: AAA028G02_AnnotatedGenome.CDS.1345 and unknown gene

19. 12-methyl-tridecanoyl-ACP:malonyl-[acyl-carrier-protein] C-acyltransferase (decarboxylating) (rxn05429), EC 2.3.1.0
   H+ + Malonyl-acyl-carrierprotein- + 12-methyl-tridecanoyl-ACP => ACP + CO2 + 14-methyl-3-oxo-pentadecanoyl-ACP  (cytoplasm)
   Genes: AAA028G02_AnnotatedGenome.CDS.1345 and unknown gene

20. 8-methyl-decanoyl-ACP:malonyl-[acyl-carrier-protein] C-acyltransferase (decarboxylating) (rxn05371), EC 2.3.1.0
   H+ + Malonyl-acyl-carrierprotein- + 8-methyl-decanoyl-ACP => ACP + CO2 + 10-methyl-3-oxo-dodecanoyl-ACP  (cytoplasm)
   Genes: AAA028G02_AnnotatedGenome.CDS.1345 and unknown gene

21. 11-methyl-dodecanoyl-ACP:malonyl-[acyl-carrier-protein] C-acyltransferase (decarboxylating) (rxn05400), EC 2.3.1.0
   H+ + Malonyl-acyl-carrierprotein- + 11-methyl-dodecanoyl-ACP => ACP + CO2 + 13-methyl-3-oxo-tetra-decanoyl-ACP  (cytoplasm)
   Genes: AAA028G02_AnnotatedGenome.CDS.1345 and unknown gene

22. 10-methyl-undecanoyl-ACP:malonyl-[acyl-carrier-protein] C-acyltransferase (decarboxylating) (rxn05425), EC 2.3.1.0
   H+ + 10-methyl-undecanoyl-ACP + Malonyl-acyl-carrierprotein- => ACP + CO2 + 12-methyl-3-oxo-tridecanoyl-ACP  (cytoplasm)
   Genes: AAA028G02_AnnotatedGenome.CDS.1345 and unknown gene

23. 2-methylpropionyl-ACP:malonyl-[acyl-carrier-protein] C-acyltransferase (decarboxylating) (rxn05409), EC 2.3.1.0
   H+ + isobutyryl-ACP + Malonyl-acyl-carrierprotein- => ACP + CO2 + 4-methyl-3-oxo-pentanoyl-ACP  (cytoplasm)
   Genes: AAA028G02_AnnotatedGenome.CDS.1345 and unknown gene

24. 13-methyl-tetra-decanoyl-ACP:malonyl-[acyl-carrier-protein] C-acyltransferase (decarboxylating) (rxn05404), EC 2.3.1.0
   H+ + Malonyl-acyl-carrierprotein- + 13-methyl-tetra-decanoyl-ACP => ACP + CO2 + 15-methyl-3-oxo-hexa-decanoyl-ACP  (cytoplasm)
   Genes: AAA028G02_AnnotatedGenome.CDS.1345 and unknown gene

25. 10-methyl-dodecanoyl-ACP:malonyl-[acyl-carrier-protein] C-acyltransferase (decarboxylating) (rxn05375), EC 2.3.1.0
   H+ + Malonyl-acyl-carrierprotein- + 10-methyl-dodecanoyl-ACP => ACP + CO2 + 12-methyl-3-oxo-tetra-decanoyl-ACP  (cytoplasm)
   Genes: AAA028G02_AnnotatedGenome.CDS.1345 and unknown gene

26. biotin-carboxyl-carrier-protein:carbon-dioxide ligase (ADP-forming) (rxn06672), EC 6.3.4.14
   ATP + H2CO3 + Holo-[carboxylase] <=> H+ + Phosphate + ADP + Carboxybiotin-carboxyl-carrier protein  (cytoplasm)
   Genes: AAA028G02_AnnotatedGenome.CDS.2375 and AAA028G02_AnnotatedGenome.CDS.2375 and unknown genes

27. 12-methyl-tetra-decanoyl-ACP:malonyl-[acyl-carrier-protein] C-acyltransferase (decarboxylating) (rxn05379), EC 2.3.1.0
   H+ + Malonyl-acyl-carrierprotein- + 12-methyl-tetra-decanoyl-ACP => ACP + CO2 + 14-methyl-3-oxo-hexa-decanoyl-ACP  (cytoplasm)
   Genes: AAA028G02_AnnotatedGenome.CDS.1345 and unknown gene

28. 3-methylbutanoyl-ACP:malonyl-[acyl-carrier-protein] C-acyltransferase (decarboxylating) (rxn05384), EC 2.3.1.0
   H+ + Malonyl-acyl-carrierprotein- + isovaleryl-ACP => ACP + CO2 + 5-methyl-3-oxo-hexanoyl-ACP  (cytoplasm)
   Genes: AAA028G02_AnnotatedGenome.CDS.1345 and unknown gene

29. Octanoyl-[acyl-carrier protein]:malonyl-[acyl-carrier-protein] (rxn05343), EC 2.3.1.41, 2.3.1.85, 2.3.1.86, 2.3.1.179, 2.3.1.180
   H+ + Malonyl-acyl-carrierprotein- + Octanoyl-ACP => ACP + CO2 + 3-oxodecanoyl-acp  (cytoplasm)
   Genes: AAA028G02_AnnotatedGenome.CDS.1345 and unknown gene